Fatty acid biosynthesis in Nitrosococcus halophilus (strain Nc4)
Subsystem of Path2Models BMID000000141133, a genome-scale metabolic model of Nitrosococcus halophilus (strain Nc4). It holds 45 reactions and 19 genes.
The model assigns no subsystems; reactions are grouped by the KEGG pathway of their KEGG reaction, so a group may be only a fragment of its pathway. Arrows are two-way because the pipeline did not curate directions.

- H(+) + NADH(2-) + (2E)-Octadecenoyl-[acp] ⇌ Octadecanoyl-[acyl-carrier protein] + NAD(+) in the intracellular. R07765 (EC 1.3.1.93), encoded by Nhal_0797.
- Oleoyl-[acyl-carrier protein] + 2 H2O + an oxidized electron acceptor ⇌ Octadecanoyl-[acyl-carrier protein] + AH2 + dioxygen in the intracellular. Acyl-[acyl-carrier-protein],hydrogen-donor:oxygen oxidoreductase (EC 1.14.19.2), encoded by Nhal_0144 or Nhal_0308 or Nhal_0560.
- H(+) + NADH(2-) + trans-Hexadec-2-enoyl-[acp] ⇌ NAD(+) + palmitoyl-[acyl-carrier protein] in the intracellular. Hexadecanoyl-[acyl-carrier protein]:malonyl-CoA C-acyltransferase(decarboxylating, oxoacyl- and enoyl-reducing) (EC 1.3.1.9, 2.3.1.86), encoded by Nhal_0797.
- CO(2) + 3-Oxostearoyl-[acp] + holo-[acyl-carrier protein] ⇌ carboxyacetyl-[acyl-carrier protein] + palmitoyl-[acyl-carrier protein] in the intracellular. R07762 (EC 2.3.1.179, 2.3.1.199, 2.3.1.41), encoded by Nhal_3119 or Nhal_2719.
- H(+) + trans-Hexadec-2-enoyl-[acp] + NADPH ⇌ NADP(+) + palmitoyl-[acyl-carrier protein] in the intracellular. Hexadecanoyl-[acyl-carrier protein:malonyl-CoA C-acyltransferase(decarboxylating, oxoacyl- and enoyl-reducing and thioester-hydrolysing) (EC 1.3.1.10, 2.3.1.85), encoded by Nhal_0797.
- H(+) + 3-Oxostearoyl-[acp] + NADPH ⇌ 3-Hydroxyoctadecanoyl-[acp] + NADP(+) in the intracellular. R07763 (EC 1.1.1.100), encoded by Nhal_1378 or Nhal_3117 or Nhal_3411.
- H2O + (2E)-Octadecenoyl-[acp] ⇌ 3-Hydroxyoctadecanoyl-[acp] in the intracellular. R07764 (EC 4.2.1.134), encoded by Nhal_2462.
- H(+) + 3-oxopalmitoyl-[acyl-carrier protein] + NADPH ⇌ (3R)-3-Hydroxypalmitoyl-[acyl-carrier protein] + NADP(+) in the intracellular. (3R)-3-Hydroxypalmitoyl-[acyl-carrier-protein]:NADP+ oxidoreductase (EC 1.1.1.100, 2.3.1.85, 2.3.1.86), encoded by Nhal_1378 or Nhal_3117 or Nhal_3411.
- H2O + trans-Hexadec-2-enoyl-[acp] ⇌ (3R)-3-Hydroxypalmitoyl-[acyl-carrier protein] in the intracellular. (3R)-3-Hydroxypalmitoyl-[acyl-carrier-protein] hydro-lyase (EC 2.3.1.85, 2.3.1.86, 4.2.1.59, 4.2.1.61), encoded by Nhal_2462 or Nhal_2778.
- H(+) + 3-Oxotetradecanoyl-[acp] + NADPH ⇌ (3R)-3-Hydroxytetradecanoyl-[acyl-carrier protein] + NADP(+) in the intracellular. (3R)-3-Hydroxytetradecanoyl-[acyl-carrier-protein]:NADP+ oxidoreductase (EC 1.1.1.100, 2.3.1.85, 2.3.1.86), encoded by Nhal_1378 or Nhal_3117 or Nhal_3411.
- H2O + trans-Tetradec-2-enoyl-[acp] ⇌ (3R)-3-Hydroxytetradecanoyl-[acyl-carrier protein] in the intracellular. (3R)-3-Hydroxypalmitoyl-[acyl-carrier-protein] hydro-lyase (EC 2.3.1.85, 2.3.1.86, 4.2.1.59, 4.2.1.61), encoded by Nhal_2462 or Nhal_2778.
- H(+) + 3-Oxododecanoyl-[acp] + NADPH ⇌ (R)-3-Hydroxydodecanoyl-[acp] + NADP(+) in the intracellular. (3R)-3-Hydroxydodecanoyl-[acyl-carrier-protein]:NADP+ oxidoreductase (EC 1.1.1.100, 2.3.1.85, 2.3.1.86), encoded by Nhal_1378 or Nhal_3117 or Nhal_3411.
- H2O + trans-Dodec-2-enoyl-[acp] ⇌ (R)-3-Hydroxydodecanoyl-[acp] in the intracellular. (3R)-3-Hydroxybutanoyl-[acyl-carrier-protein] hydro-lyase (EC 2.3.1.85, 2.3.1.86, 4.2.1.58, 4.2.1.59, 4.2.1.60, 4.2.1.61), encoded by Nhal_2462 or Nhal_2778.
- H(+) + 3-Oxodecanoyl-[acp] + NADPH ⇌ (3R)-3-Hydroxydecanoyl-[acyl-carrier protein] + NADP(+) in the intracellular. (3R)-3-Hydroxydecanoyl-[acyl-carrier-protein]:NADP+ oxidoreductase (EC 1.1.1.100, 2.3.1.85, 2.3.1.86), encoded by Nhal_1378 or Nhal_3117 or Nhal_3411.
- H2O + trans-Dec-2-enoyl-[acp] ⇌ (3R)-3-Hydroxydecanoyl-[acyl-carrier protein] in the intracellular. (3R)-3-Hydroxybutanoyl-[acyl-carrier-protein] hydro-lyase (EC 2.3.1.85, 2.3.1.86, 4.2.1.58, 4.2.1.59, 4.2.1.60, 4.2.1.61), encoded by Nhal_2462 or Nhal_2778.
- H(+) + 3-Oxooctanoyl-[acp] + NADPH ⇌ (3R)-3-Hydroxyoctanoyl-[acyl-carrier protein] + NADP(+) in the intracellular. (3R)-3-Hydroxyoctanoyl-[acyl-carrier-protein]:NADP+ oxidoreductase (EC 1.1.1.100, 2.3.1.85, 2.3.1.86), encoded by Nhal_1378 or Nhal_3117 or Nhal_3411.
- H2O + trans-Oct-2-enoyl-[acp] ⇌ (3R)-3-Hydroxyoctanoyl-[acyl-carrier protein] in the intracellular. (3R)-3-Hydroxybutanoyl-[acyl-carrier-protein] hydro-lyase (EC 2.3.1.85, 2.3.1.86, 4.2.1.58, 4.2.1.59, 4.2.1.61), encoded by Nhal_2462 or Nhal_2778.
- H(+) + 3-Oxohexanoyl-[acp] + NADPH ⇌ (R)-3-Hydroxyhexanoyl-[acp] + NADP(+) in the intracellular. (3R)-3-Hydroxyhexanoyl-[acyl-carrier-protein]:NADP+ oxidoreductase (EC 1.1.1.100, 2.3.1.85, 2.3.1.86), encoded by Nhal_1378 or Nhal_3117 or Nhal_3411.
- H2O + trans-Hex-2-enoyl-[acp] ⇌ (R)-3-Hydroxyhexanoyl-[acp] in the intracellular. (3R)-3-Hydroxybutanoyl-[acyl-carrier-protein] hydro-lyase (EC 2.3.1.85, 2.3.1.86, 4.2.1.58, 4.2.1.59), encoded by Nhal_2462 or Nhal_2778.
- H(+) + acetoacetyl-[acyl-carrier protein] + NADPH ⇌ NADP(+) + (3R)-3-Hydroxybutanoyl-[acyl-carrier protein] in the intracellular. (3R)-3-Hydroxybutanoyl-[acyl-carrier protein]:NADP+ oxidoreductase (EC 1.1.1.100, 2.3.1.85, 2.3.1.86), encoded by Nhal_1378 or Nhal_3117 or Nhal_3411.
- H2O + But-2-enoyl-[acyl-carrier protein] ⇌ (3R)-3-Hydroxybutanoyl-[acyl-carrier protein] in the intracellular. (3R)-3-Hydroxybutanoyl-[acyl-carrier-protein] hydro-lyase (EC 4.2.1.58, 4.2.1.59), encoded by Nhal_2462 or Nhal_2778.
- H(+) + trans-Tetradec-2-enoyl-[acp] + NADPH ⇌ NADP(+) + myristoyl-[acyl-carrier protein] in the intracellular. Tetradecanoyl-[acyl-carrier protein]:malonyl-CoA C-acyltransferase(decarboxylating, oxoacyl- and enoyl-reducing and thioester-hydrolysing) (EC 1.3.1.10, 2.3.1.85), encoded by Nhal_0797.
- CO(2) + 3-oxopalmitoyl-[acyl-carrier protein] + holo-[acyl-carrier protein] ⇌ carboxyacetyl-[acyl-carrier protein] + myristoyl-[acyl-carrier protein] in the intracellular. Tetradecanoyl-[acyl-carrier protein]:malonyl-[acyl-carrier-protein] C-acyltransferase (decarboxylating) (EC 2.3.1.179, 2.3.1.180, 2.3.1.41, 2.3.1.85, 2.3.1.86), encoded by Nhal_3119 or Nhal_2719.
- acetyl-[acyl-carrier protein] + carboxyacetyl-[acyl-carrier protein] ⇌ acetoacetyl-[acyl-carrier protein] + CO(2) + holo-[acyl-carrier protein] in the intracellular. Acyl-[acyl-carrier-protein]:malonyl-[acyl-carrier-protein] C-acyltransferase (decarboxylating) (EC 2.3.1.179, 2.3.1.180, 2.3.1.41, 2.3.1.85, 2.3.1.86), encoded by Nhal_3115 or Nhal_2719 or Nhal_3119.
- CoA + acetyl-[acyl-carrier protein] ⇌ acetyl-CoA(4-) + holo-[acyl-carrier protein] in the intracellular. acetyl-CoA:[acyl-carrier-protein] S-acetyltransferase (EC 2.3.1.179, 2.3.1.180, 2.3.1.38, 2.3.1.41, 2.3.1.85, 2.3.1.86), encoded by Nhal_3115.
- CO(2) + 3-Oxotetradecanoyl-[acp] + holo-[acyl-carrier protein] ⇌ carboxyacetyl-[acyl-carrier protein] + a dodecanoyl-[acp] in the intracellular. dodecanoyl-[acyl-carrier-protein]:malonyl-[acyl-carrier-protein] C-acyltransferase (decarboxylating) (EC 2.3.1.179, 2.3.1.180, 2.3.1.41, 2.3.1.85, 2.3.1.86), encoded by Nhal_3119 or Nhal_2719.
- H(+) + NADH(2-) + trans-Dodec-2-enoyl-[acp] ⇌ a dodecanoyl-[acp] + NAD(+) in the intracellular. Dodecanoyl-[acyl-carrier protein]:malonyl-CoA C-acyltransferase(decarboxylating, oxoacyl- and enoyl-reducing) (EC 1.3.1.9, 2.3.1.86), encoded by Nhal_0797.
- H(+) + trans-Dodec-2-enoyl-[acp] + NADPH ⇌ NADP(+) + a dodecanoyl-[acp] in the intracellular. Dodecanoyl-[acyl-carrier protein]: malonyl-CoA C-acyltransferase(decarboxylating, oxoacyl- and enoyl-reducing and thioester-hydrolysing) (EC 1.3.1.10, 2.3.1.85), encoded by Nhal_0797.
- H2O + a dodecanoyl-[acp] ⇌ H(+) + laurate + holo-[acyl-carrier protein] in the intracellular. Dodecanoyl-[acyl-carrier-protein] hydrolase (EC 3.1.2.14, 3.1.2.21), no gene assigned.
- CO(2) + 3-Oxododecanoyl-[acp] + holo-[acyl-carrier protein] ⇌ decanoyl-[acyl-carrier protein] + carboxyacetyl-[acyl-carrier protein] in the intracellular. Decanoyl-[acyl-carrier protein]:malonyl-[acyl-carrier-protein] C-acyltransferase (decarboxylating) (EC 2.3.1.179, 2.3.1.180, 2.3.1.41, 2.3.1.85, 2.3.1.86), encoded by Nhal_3119 or Nhal_2719.
- H(+) + NADH(2-) + trans-Dec-2-enoyl-[acp] ⇌ decanoyl-[acyl-carrier protein] + NAD(+) in the intracellular. Decanoyl-[acyl-carrier protein]:malonyl-CoA C-acyltransferase(decarboxylating, oxoacyl- and enoyl-reducing) (EC 1.3.1.9, 2.3.1.86), encoded by Nhal_0797.
- H(+) + trans-Dec-2-enoyl-[acp] + NADPH ⇌ decanoyl-[acyl-carrier protein] + NADP(+) in the intracellular. Decanoyl-[acyl-carrier protein]:malonyl-CoA C-acyltransferase(decarboxylating, oxoacyl- and enoyl-reducing and thioester-hydrolysing) (EC 1.3.1.10, 2.3.1.85), encoded by Nhal_0797.
- H(+) + trans-Oct-2-enoyl-[acp] + NADPH ⇌ NADP(+) + octanoyl-[acyl-carrier protein] in the intracellular. Octanoyl-[acyl-carrier protein]:malonyl-CoA C-acyltransferase(decarboxylating, oxoacyl- and enoyl-reducing and thioester-hydrolysing) (EC 1.3.1.10, 2.3.1.85), encoded by Nhal_0797.
- H(+) + trans-Hex-2-enoyl-[acp] + NADPH ⇌ Hexanoyl-[acp] + NADP(+) in the intracellular. Hexanoyl-[acyl-carrier protein]:oxoacyl- and enoyl-reducing and thioester-hydrolysing) (EC 1.3.1.10, 2.3.1.85), encoded by Nhal_0797.
- CO(2) + 3-Oxooctanoyl-[acp] + holo-[acyl-carrier protein] ⇌ carboxyacetyl-[acyl-carrier protein] + Hexanoyl-[acp] in the intracellular. hexanoyl-[acyl-carrier protein]:malonyl-[acyl-carrier-protein] C-acyltransferase (decarboxylating) (EC 2.3.1.179, 2.3.1.180, 2.3.1.41, 2.3.1.85, 2.3.1.86), encoded by Nhal_3119 or Nhal_2719.
- H(+) + NADH(2-) + trans-Hex-2-enoyl-[acp] ⇌ Hexanoyl-[acp] + NAD(+) in the intracellular. Hexanoyl-[acyl-carrier protein]:malonyl-CoA C-acyltransferase(decarboxylating, oxoacyl- and enoyl-reducing) (EC 1.3.1.9, 2.3.1.86), encoded by Nhal_0797.
- H(+) + NADH(2-) + trans-Tetradec-2-enoyl-[acp] ⇌ myristoyl-[acyl-carrier protein] + NAD(+) in the intracellular. Tetradecanoyl-[acyl-carrier protein]:malonyl-CoA C-acyltransferase(decarboxylating, oxoacyl- and enoyl-reducing) (EC 1.3.1.9, 2.3.1.86), encoded by Nhal_0797.
- H(+) + NADH(2-) + trans-Oct-2-enoyl-[acp] ⇌ NAD(+) + octanoyl-[acyl-carrier protein] in the intracellular. Octanoyl-[acyl-carrier protein]:malonyl-CoA C-acyltransferase(decarboxylating, oxoacyl- and enoyl-reducing) (EC 1.3.1.9, 2.3.1.86), encoded by Nhal_0797.
- H(+) + NADH(2-) + But-2-enoyl-[acyl-carrier protein] ⇌ Butyryl-[acp] + NAD(+) in the intracellular. Butyryl-[acyl-carrier protein]:malonyl-CoA C-acyltransferase(decarboxylating, oxoacyl- and enoyl-reducing) (EC 1.3.1.9, 2.3.1.86), encoded by Nhal_0797.
- CO(2) + 3-Oxohexanoyl-[acp] + holo-[acyl-carrier protein] ⇌ carboxyacetyl-[acyl-carrier protein] + Butyryl-[acp] in the intracellular. butyryl-[acyl-carrier protein]:malonyl-[acyl-carrier-protein] C-acyltransferase (decarboxylating) (EC 2.3.1.179, 2.3.1.180, 2.3.1.41, 2.3.1.85, 2.3.1.86), encoded by Nhal_3119 or Nhal_2719.
- H(+) + But-2-enoyl-[acyl-carrier protein] + NADPH ⇌ Butyryl-[acp] + NADP(+) in the intracellular. Butyryl-[acyl-carrier protein]:malonyl-CoA C-acyltransferase(decarboxylating, oxoacyl- and enoyl-reducing and thioester-hydrolysing) (EC 1.3.1.10), encoded by Nhal_0797.
- CO(2) + 3-Oxodecanoyl-[acp] + holo-[acyl-carrier protein] ⇌ carboxyacetyl-[acyl-carrier protein] + octanoyl-[acyl-carrier protein] in the intracellular. Octanoyl-[acyl-carrier protein]:malonyl-[acyl-carrier-protein] C-acyltransferase (decarboxylating) (EC 2.3.1.179, 2.3.1.180, 2.3.1.41, 2.3.1.85, 2.3.1.86), encoded by Nhal_3119 or Nhal_2719.
- CoA + carboxyacetyl-[acyl-carrier protein] ⇌ malonyl-CoA(5-) + holo-[acyl-carrier protein] in the intracellular. Malonyl-CoA:[acyl-carrier-protein] S-malonyltransferase (EC 2.3.1.0, 2.3.1.39, 2.3.1.85, 2.3.1.86), encoded by Nhal_3116.
- H(+) + malonyl-CoA(5-) + ADP + phosphate ⇌ acetyl-CoA(4-) + ATP + bicarbonate in the intracellular. Acetyl-CoA:carbon-dioxide ligase (ADP-forming) (EC 6.4.1.2), encoded by Nhal_1971 or Nhal_2675 or Nhal_3560 or Nhal_3561.
- diphosphate(3-) + AMP + palmitoyl-CoA ⇌ palmitate + CoA + ATP in the intracellular. Palmitate:CoA ligase (AMP-forming) (EC 6.2.1.12, 6.2.1.3), encoded by Nhal_2478 or Nhal_3081.